Amino sugar and nucleotide sugar metabolism in Streptococcus macedonicus
Subsystem of 59310.49 (emmamglass/ProbioticsAndWomensHealth), a genome-scale metabolic model of Streptococcus macedonicus. It holds 12 reactions and 18 genes.
The model file names no subsystems; reactions are grouped by the subsystem or pathway that their identifiers have in BiGG, VMH, KEGG or MetaCyc, so a group may be only a fragment of its pathway.
The model names genes by KEGG entries, such as stb:SGPB_0954. These are probably homologs, not this organism's own genes.

1. chitobiose N-acetylglucosaminohydrolase (rxn15005_c), EC 3.2.1.52
   Chitobiose + H2O <-> 2 N-Acetyl-beta-D-glucosamine  (cytosol)
   Genes: stb:SGPB_0954 or rbar:AWN76_000305 or fgg:FSB75_00750 or stb:SGPB_0953 or agi:FSB73_02400 or abra:BN85314460

2. UDP-N-acetylmuramate:NADP+ oxidoreductase (rxn02285_c), EC 1.1.1.158, 1.3.1.98
   NADP + UDP-MurNAc <-> NADPH + H+ + UDP-N-acetylglucosamine enolpyruvate  (cytosol)
   Genes: stb:SGPB_1082

3. UDP-N-acetylmuramate:NADP+ oxidoreductase (rxn02284_c), EC 1.1.1.158, 1.3.1.98
   UDP-MurNAc + NAD <-> NADH + H+ + UDP-N-acetylglucosamine enolpyruvate  (cytosol)
   Genes: stb:SGPB_1082

4. Protein-N(pai)-phosphohistidine:sugar N(pai)-phosphotransferase (rxn15746_c), EC 2.7.1.69
   N-Acetylmuramate + Protein N-pros-phosphohistidine <-> 2-acetamido-3-O-[(1R)-1-carboxylatoethyl]-2-deoxy-6-O-phosphonato-beta-D-glucopyranose + Protein histidine  (cytosol)
   Genes: absi:A9CBEGH2_20680

5. Glucosamine-Phosphate N-Acetyltransferase (rxn33205_c), EC 2.3.1.4
   Acetyl-CoA + D-Glucosamine phosphate -> CoA + H+ + N-Acetyl-D-glucosamine 6-phosphate  (cytosol)
   Genes: nbv:T478_0464

6. N-Acetyl-D-glucosamine 6-phosphate 2-epimerase (rxn01506_c), EC 5.1.3.9
   N-Acetyl-D-glucosamine 6-phosphate <-> N-Acetylmannosamine 6-phosphate  (cytosol)
   Genes: stb:SGPB_0739

7. N-Acetyl-D-glucosamine-6-phosphate amidohydrolase (rxn01484_c), EC 3.5.1.25
   H2O + N-Acetyl-D-glucosamine 6-phosphate <-> Acetate + D-Glucosamine phosphate  (cytosol)
   Genes: stb:SGPB_0349

8. Phosphoglucosamine Mutase (rxn32450_c), EC 5.4.2.10
   D-Glucosamine phosphate <-> D-Glucosamine1-phosphate  (cytosol)
   Genes: stb:SGPB_1353

9. Glucosamine-1-Phosphate N-Acetyltransferase (rxn30020_c), EC 2.3.1.157
   D-Glucosamine1-phosphate + Acetyl-CoA -> CoA + H+ + N-Acetyl-D-glucosamine1-phosphate  (cytosol)
   Genes: stb:SGPB_1537

10. Udp-N-Acetylglucosamine Diphosphorylase (rxn30068_c), EC 2.7.7.23
   UTP + N-Acetyl-D-glucosamine1-phosphate <-> PPi + UDP-N-acetylglucosamine  (cytosol)
   Genes: stb:SGPB_1537

11. Phosphoenolpyruvate:Udp-N-Acetyl-D-Glucosamine 1-Carboxyvinyl-Transferase (rxn00461_c), EC 2.5.1.7
   UDP-N-acetylglucosamine + Phosphoenolpyruvate -> UDP-N-acetylglucosamine enolpyruvate + Phosphate  (cytosol)
   Genes: stb:SGPB_0658 or kse:Ksed_15700 or orn:DV701_03615 or stb:SGPB_0639

12. D-Glucosamine-6-Phosphate Aminohydrolase (Ketol Isomerizing) (rxn15061_c), EC 3.5.99.6
   H2O + D-Glucosamine phosphate <-> NH3 + 6-O-phosphonato-beta-D-fructofuranose  (cytosol)
   Genes: stb:SGPB_0548